One subsystem of Path2Models BMID000000142663, a genome-scale metabolic model of Glaciecola psychrophila 170: 36 reactions and 49 genes.
The model assigns no subsystems; reactions are grouped by the KEGG pathway of their KEGG reaction, so a group may be only a fragment of its pathway. Arrows are two-way because the pipeline did not curate directions.

- CoA + acetoacetyl-CoA(4-) ⇌ 2 acetyl-CoA(4-) in the intracellular. Acetyl-CoA:acetyl-CoA C-acetyltransferase (EC 2.3.1.16, 2.3.1.9), encoded by C427_0296 or C427_1828 or C427_4025.
- dihydrolipoylprotein + acetyl-CoA(4-) ⇌ CoA + [Dihydrolipoyllysine-residue acetyltransferase] S-acetyldihydrolipoyllysine in the intracellular. acetyl-CoA:enzyme N6-(dihydrolipoyl)lysine S-acetyltransferase (EC 2.3.1.12), encoded by C427_1451 or C427_1450 or C427_1452.
- H(+) + [Dihydrolipoyllysine-residue acetyltransferase] S-acetyldihydrolipoyllysine + Thiamine diphosphate ⇌ 2-Hydroxyethyl-ThPP + Enzyme N6-(lipoyl)lysine in the intracellular. R03270 (EC 1.2.4.1), encoded by C427_1452 or C427_1450 or C427_1451.
- H(+) + H(+) + pyruvate + Thiamine diphosphate ⇌ CO(2) + 2-Hydroxyethyl-ThPP in the intracellular. pyruvate:thiamin diphosphate acetaldehydetransferase (decarboxylating) (EC 1.2.4.1, 2.2.1.6, 4.1.1.1), encoded by C427_1452 or C427_4474 or C427_4475 or C427_4947 or C427_1450 or C427_1451.
- CO(2) + ADP + phosphoenolpyruvate ⇌ ATP + oxaloacetate in the intracellular. ATP:oxaloacetate carboxy-lyase (transphosphorylating;phosphoenolpyruvate-forming) (EC 4.1.1.49), encoded by C427_1242 or C427_4843.
- H(+) + NADH(2-) + oxaloacetate ⇌ NAD(+) + (S)-malate in the intracellular. (S)-malate:NAD+ oxidoreductase (EC 1.1.1.299, 1.1.1.37, 1.1.1.38), encoded by C427_5153.
- H2O + fumarate(2-) ⇌ (S)-malate in the intracellular. (S)-malate hydro-lyase (fumarate-forming) (EC 4.2.1.2), encoded by C427_3278 or C427_4592.
- NAD(+) + (S)-malate ⇌ NADH(2-) + CO(2) + pyruvate in the intracellular. (S)-malate:NAD+ oxidoreductase (decarboxylating) (EC 1.1.1.38, 1.1.1.39, 1.1.1.40, 4.1.1.3), encoded by C427_5033 or C427_0232.
- H(+) + oxaloacetate + phosphate ⇌ CO(2) + H2O + phosphoenolpyruvate in the intracellular. phosphate:oxaloacetate carboxy-lyase (adding phosphate;phosphoenolpyruvate-forming) (EC 4.1.1.31), encoded by C427_4843 or C427_1242.
- H(+) + oxaloacetate ⇌ CO(2) + pyruvate in the intracellular. oxaloacetate carboxy-lyase (pyruvate-forming) (EC 1.1.1.38, 1.1.1.40, 4.1.1.-, 4.1.1.3), encoded by C427_3629 or C427_3630 or C427_3631.
- CO(2) + pyruvate + NADPH ⇌ NADP(+) + (S)-malate in the intracellular. (S)-Malate:NADP+ oxidoreductase(oxaloacetate-decarboxylating) (EC 1.1.1.38, 1.1.1.39, 1.1.1.40, 4.1.1.3), encoded by C427_0232.
- H2O + acetyl-CoA(4-) + glyoxylate ⇌ H(+) + CoA + (S)-malate in the intracellular. acetyl-CoA:glyoxylate C-acetyltransferase (thioester-hydrolysing, carboxymethyl-forming) (EC 2.3.3.9, 4.1.3.2), encoded by C427_2835 or C427_4154.
- pyruvate + (S)-malate ⇌ (S)-lactate + oxaloacetate in the intracellular. (S)-Lactate:oxaloacetate oxidoreductase (EC 1.1.99.7), encoded by C427_2321 or C427_2349.
- 2 H(+) + pyruvate + 2 ferrocytochrome c ⇌ (S)-lactate + 2 ferricytochrome c in the intracellular. (S)-Lactate:ferricytochrome-c 2-oxidoreductase (EC 1.1.2.3), encoded by C427_2321 or C427_2349.
- H(+) + NADH(2-) + pyruvate ⇌ (S)-lactate + NAD(+) in the intracellular. (S)-Lactate:NAD+ oxidoreductase (EC 1.1.1.27), encoded by C427_2321 or C427_2349.
- H(+) + NADH(2-) + Enzyme N6-(lipoyl)lysine ⇌ dihydrolipoylprotein + NAD(+) in the intracellular. enzyme N6-(dihydrolipoyl)lysine:NAD+ oxidoreductase (EC 1.8.1.4), encoded by C427_1450 or C427_2227 or C427_2228 or C427_1074 or C427_2945 or C427_2946 or C427_2947 or C427_1451 or C427_1452.
- H(+) + NADH(2-) + pyruvate ⇌ (R)-lactate + NAD(+) in the intracellular. (R)-Lactate:NAD+ oxidoreductase (EC 1.1.1.28), encoded by C427_2612 or C427_4335.
- H(+) + oxaloacetate + GTP ⇌ CO(2) + GDP(2-) + phosphoenolpyruvate in the intracellular. GTP:oxaloacetate carboxy-lyase (adding GTP;phosphoenolpyruvate-forming) (EC 4.1.1.32), encoded by C427_1242 or C427_4843.
- H(+) + CO(2) + reduced ferredoxin + acetyl-CoA(4-) ⇌ CoA + oxidized ferredoxin + pyruvate in the intracellular. pyruvate:ferredoxin 2-oxidoreductase (CoA-acetylating) (EC 1.2.7.-, 1.2.7.1), encoded by C427_1450 or C427_1451 or C427_1452.
- pyruvate + ATP ⇌ H(+) + ADP + phosphoenolpyruvate in the intracellular. ATP:pyruvate 2-O-phosphotransferase (EC 2.7.1.40), encoded by C427_4557 or C427_3797 or C427_1992.
- H2O + pyruvate + ATP ⇌ 2 H(+) + AMP + phosphoenolpyruvate + phosphate in the intracellular. ATP:pyruvate,water phosphotransferase (EC 2.7.9.2), encoded by C427_1992 or C427_4557.
- pyruvate + ribonucleoside triphosphate ⇌ ribonucleoside diphosphate + phosphoenolpyruvate in the intracellular. NTP:pyruvate O2-phosphotransferase (EC 2.7.1.40), encoded by C427_4557 or C427_1992.
- H(+) + CO(2) + phosphoenolpyruvate + IDP ⇌ ITP(3-) + oxaloacetate in the intracellular. ITP:oxaloacetate carboxy-lyase (adding ITP; phosphoenolpyruvate-forming) (EC 4.1.1.32, 4.1.1.49), encoded by C427_1242 or C427_4843.
- pyruvate + ATP + bicarbonate ⇌ H(+) + oxaloacetate + ADP + phosphate in the intracellular. Pyruvate:carbon-dioxide ligase (ADP-forming) (EC 6.4.1.1), encoded by C427_3629 or C427_3630 or C427_3631.
- H(+) + oxaloacetate + NADPH ⇌ NADP(+) + (S)-malate in the intracellular. (S)-malate:NADP+ oxidoreductase (EC 1.1.1.299, 1.1.1.82), encoded by C427_5153.
- CoA + pyruvate ⇌ acetyl-CoA(4-) + formate in the intracellular. Acetyl-CoA:formate C-acetyltransferase (EC 1.97.1.4, 2.3.1.54), encoded by C427_1450 or C427_1451 or C427_1452.
- H2O + acetyl-CoA(4-) + 3-methyl-2-oxobutanoate ⇌ H(+) + CoA + (2S)-2-isopropylmalate(2-) in the intracellular. acetyl-CoA:3-methyl-2-oxobutanoate C-acetyltransferase (thioester-hydrolysing, carboxymethyl-forming) (EC 2.3.3.13, 4.1.3.12), encoded by C427_1595.
- CoA + acetyl phosphate(2-) ⇌ acetyl-CoA(4-) + phosphate in the intracellular. acetyl-CoA:phosphate acetyltransferase (EC 2.3.1.8), encoded by C427_2021.
- H(+) + AMP + acetyl-CoA(4-) ⇌ CoA + acetyl AMP in the intracellular. acetyl adenylate:CoA acetyltransferase (EC 6.2.1.1), encoded by C427_0349.
- H(+) + acetate + ATP ⇌ diphosphate(3-) + acetyl AMP in the intracellular. ATP:acetate adenylyltransferase (EC 6.2.1.1), encoded by C427_0349.
- acetyl phosphate(2-) + phosphate ⇌ diphosphate(3-) + acetate in the intracellular. diphosphate:acetate phosphotransferase (EC 2.7.2.12), encoded by C427_2022.
- acetyl phosphate(2-) + ADP ⇌ acetate + ATP in the intracellular. ATP:acetate phosphotransferase (EC 2.7.2.1, 2.7.2.15), encoded by C427_2022.
- CoA + acetate + ATP ⇌ acetyl-CoA(4-) + ADP + phosphate in the intracellular. Acetate:CoA ligase (ADP-forming) (EC 6.2.1.13), encoded by C427_0349.
- H(+) + malonyl-CoA(5-) + ADP + phosphate ⇌ acetyl-CoA(4-) + ATP + bicarbonate in the intracellular. Acetyl-CoA:carbon-dioxide ligase (ADP-forming) (EC 6.4.1.2), encoded by C427_0152 or C427_0153 or C427_3335 or C427_4087.
- methylglyoxal + glutathione ⇌ (R)-S-lactoylglutathionate(1-) in the intracellular. (R)-S-Lactoylglutathione methylglyoxal-lyase (isomerizing) (EC 4.4.1.5), encoded by C427_1504 or C427_1799 or C427_3406.
- succinate(2-) + Ubiquinone ⇌ Ubiquinol + fumarate(2-) in the intracellular. Succinate:ubiquinone oxidoreductase (EC 1.3.5.1), encoded by C427_2223 or C427_2224 or C427_2225 or C427_2226.

Subsystem: Pyruvate metabolism